Gut microbiome atlas model msp_0938: Citrate cycle (TCA cycle)
Organism: [Firmicutes] bacterium CAG:536 (metagenomic species pangenome msp_0938)
10 reactions.
The model file names no subsystems; reactions are grouped by the subsystem or pathway that their identifiers have in BiGG, VMH, KEGG or MetaCyc, so a group may be only a fragment of its pathway.

- H+ + Oxalosuccinate -> CO2 + 2-Oxoglutarate in the cytosol. Oxalosuccinate:NADP+ oxidoreductase (decarboxylating) (EC 1.1.1.42), no gene assigned.
- CoA + 2-Oxoglutarate + 2 Oxidizedferredoxin -> CO2 + 2 H+ + Succinyl-CoA + 2 Reducedferredoxin in the cytosol. 2-oxoglutarate:ferredoxin oxidoreductase (decarboxylating) (EC 1.2.7.3), no gene assigned.
- NAD + L-Malate <-> NADH + Oxaloacetate + H+ in the cytosol. (S)-malate:NAD+ oxidoreductase (EC 1.1.1.37), no gene assigned.
- ATP + Pyruvate + H2CO3 <-> ADP + Phosphate + Oxaloacetate + H+ in the cytosol. Pyruvate:carbon-dioxide ligase (ADP-forming) (EC 6.4.1.1), no gene assigned.
- H2O + Acetyl-CoA + Oxaloacetate -> CoA + H+ + Citrate in the cytosol. Citrate oxaloacetate-lyase ((pro-3S)-CH2COO- -> acetyl-CoA) (EC 2.3.3.1, 2.3.3.3, 4.1.3.7), no gene assigned.
- Citrate <-> H2O + cis-Aconitate in the cytosol. citrate hydro-lyase (EC 4.2.1.3, 4.2.1.4), no gene assigned.
- Isocitrate <-> H2O + cis-Aconitate in the cytosol. isocitrate hydro-lyase (EC 4.2.1.3), no gene assigned.
- L-Malate <-> H2O + Fumarate in the cytosol. (S)-Malate hydro-lyase (EC 4.2.1.2), no gene assigned.
- Succinate + Q <-> Fumarate + QH2 in the cytosol. Succinate:ubiquinone oxidoreductase (EC 1.3.5.1), no gene assigned.
- NADPH + H+ + Oxalosuccinate -> NADP + Isocitrate in the cytosol. Isocitrate:NADP+ oxidoreductase (decarboxylating) (EC 1.1.1.42), no gene assigned.